One subsystem of AGORA2 Escherichia coli KTE165, a genome-scale metabolic model of Escherichia coli KTE165, version 2.01: 23 reactions and 44 genes.

1. aspartate kinase, irreversible
   L-aspartate + ATP -> 4-Phospho-L-aspartate + ADP  (cytosol)
   Genes: 1182735.3.1412.peg or 1182735.3.1499.peg or 1182735.3.1900.peg

2. aspartate-semialdehyde dehydrogenase, EC 1.2.1.11
   L-Aspartate 4-semialdehyde + NADP+ + phosphate <-> 4-Phospho-L-aspartate + H+ + NADPH  (cytosol)
   Genes: 1182735.3.4295_2.peg or 1182735.3.859_2.peg
   MetaNetX MNXR832

3. Choline sulfate sulfohydrolase, EC 3.1.6.6
   Choline sulfate + H2O -> Choline + H+ + sulfate  (cytosol)
   Genes: A31K_RS16340
   MetaNetX MNXR1156

4. choline dehydrogenase, EC 1.1.1.-, 1.1.1.1
   Choline + NAD+ -> betaine aldehyde + H+ + NADH  (cytosol)
   Genes: (WP_001159131.1 or A31K_RS11060) or (A31K_RS13250 or A31K_RS05585 or A31K_RS10995 or WP_000645210.1 or A31K_RS16875 or WP_001531240.1 or WP_001607031.1 or A31K_RS09230 or A31K_RS06385 or WP_000646085.1)
   Rhea 33054; KEGG R08557; MetaNetX MNXR96697

5. betaine-aldehyde dehydrogenase, EC 1.2.1.8
   betaine aldehyde + H2O + NAD+ -> glycine betaine + 2 H+ + NADH  (cytosol)
   Genes: A31K_RS11055
   Rhea 15308; KEGG R02565; MetaNetX MNXR96237

6. betaine-aldehyde dehydrogenase, EC 1.2.1.8
   betaine aldehyde + H2O + NADP+ -> glycine betaine + 2 H+ + NADPH  (cytosol)
   Genes: A31K_RS11055
   Rhea 30070; KEGG R02566; MetaNetX MNXR96238

7. homoserine dehydrogenase (NADH), EC 1.1.1.3
   L-homoserine + NAD+ <-> L-Aspartate 4-semialdehyde + H+ + NADH  (cytosol)
   Genes: 1182735.3.1412_1.peg or 1182735.3.1900_1.peg
   MetaNetX MNXR3044

8. homoserine dehydrogenase (NADPH), EC 1.1.1.3
   L-homoserine + NADP+ <-> L-Aspartate 4-semialdehyde + H+ + NADPH  (cytosol)
   Genes: 1182735.3.1412.peg or 1182735.3.1900.peg
   MetaNetX MNXR3045

9. homoserine kinase, EC 2.7.1.39
   ATP + L-homoserine -> ADP + H+ + O-phosphonato-L-homoserine(2-)  (cytosol)
   Genes: 1182735.3.1901_6.peg
   Rhea 13988; KEGG R01771; MetaNetX MNXR100737

10. Threonine Synthase, EC 4.2.3.1
   H2O + O-phosphonato-L-homoserine(2-) -> phosphate + L-threonine  (cytosol)
   Genes: 1182735.3.1902.peg
   KEGG R01466; MetaNetX MNXR104846

11. Threonine aldolase
   L-threonine -> Acetaldehyde + Glycine  (cytosol)
   Genes: 1182735.3.2810.peg

12. glycine-cleavage complex, EC 1.4.4.2
   Glycine + H+ + Lipoylprotein -> S-Aminomethyldihydrolipoylprotein + CO2  (cytosol)
   Genes: A31K_RS20430 or WP_001266906.1
   MetaNetX MNXR55549

13. glycine cleavage complex, EC 2.1.2.10
   S-Aminomethyldihydrolipoylprotein + 5,6,7,8-Tetrahydrofolate -> Dihydrolipolprotein + 5,10-Methylenetetrahydrofolate + Ammonium  (cytosol)
   Genes: (A31K_RS20420 and A31K_RS20425) or (A31K_RS00485 or WP_001028626.1)
   MetaNetX MNXR82977

14. glycine-cleavage complex, EC 1.8.1.4
   Dihydrolipolprotein + NAD+ -> H+ + Lipoylprotein + NADH  (cytosol)
   Genes: A31K_RS12085 or (A31K_RS20425 and A31K_RS20430) or unknown genes and A31K_RS20425)
   MetaNetX MNXR2572

15. Glycine Hydroxymethyltransferase, Reversible, EC 2.1.2.1
   L-serine + 5,6,7,8-Tetrahydrofolate <-> Glycine + H2O + 5,10-Methylenetetrahydrofolate  (cytosol)
   Genes: 1182735.3.4492.peg
   Rhea 15484; KEGG R00945; MetaNetX MNXR100142

16. glycine C-acetyltransferase, EC 2.3.1.29
   Acetyl-CoA + Glycine <-> L-2-amino-3-oxobutanoic acid + CoA  (cytosol)
   Genes: 1182735.3.1064_4.peg or 1182735.3.399_5.peg
   MetaNetX MNXR69171

17. L-threonine dehydrogenase, EC 1.1.1.103
   NAD+ + L-threonine -> L-2-amino-3-oxobutanoic acid + H+ + NADH  (cytosol)
   Genes: 1182735.3.1063.peg
   MetaNetX MNXR69968

18. L-Threonine Deaminase, EC 4.3.1.19
   L-threonine -> 2-Oxobutanoate + Ammonium  (cytosol)
   Genes: 1182735.3.1226_3.peg or 1182735.3.549_2.peg
   KEGG R00996; MetaNetX MNXR104714

19. O-carbamoyl-L-serine ammonia-lyase (decarboxylating; pyruvate-forming)
   H2O + H+ + O-Carbamoyl-L-serine <-> CO2 + 2 Ammonium + Pyruvate  (cytosol)
   Genes: WP_000626404.1

20. 3-Phospho-D-glycerateNAD+ 2-oxidoreductase, EC 1.1.1.95
   3-Phospho-D-glycerate + NAD+ <-> 3-phosphonatooxypyruvate(3-) + H+ + NADH  (cytosol)
   Genes: 1182735.3.212.peg or 1182735.3.2954.peg
   MetaNetX MNXR4184

21. Phosphoserine Transaminase, EC 2.6.1.52
   3-phosphonatooxypyruvate(3-) + L-glutamate -> 2-Oxoglutarate + O-Phospho-L-serine  (cytosol)
   Genes: 1182735.3.2846_2.peg
   Rhea 14332; KEGG R04173; MetaNetX MNXR103225

22. Phosphoserine Phosphatase (L-Serine), EC 3.1.3.3
   H2O + O-Phospho-L-serine -> phosphate + L-serine  (cytosol)
   Genes: 1182735.3.1883_4.peg
   Rhea 21211; KEGG R00582; MetaNetX MNXR103260

23. d_Serine deaminase, EC 4.3.1.18
   D-serine -> Ammonium + Pyruvate  (cytosol)
   Genes: WP_001607811.1 or A31K_RS01045
   MetaNetX MNXR84189

Genes: 1182735.3.4295_2.peg, 1182735.3.859_2.peg, 1182735.3.1412.peg, 1182735.3.1499.peg, 1182735.3.1900.peg, A31K_RS11055, WP_001159131.1, A31K_RS11060, A31K_RS13250, A31K_RS05585, A31K_RS10995, WP_000645210.1, A31K_RS16875, WP_001531240.1, WP_001607031.1, A31K_RS09230, A31K_RS06385, WP_000646085.1, A31K_RS16340, A31K_RS20430, WP_001266906.1, A31K_RS20420, A31K_RS20425, A31K_RS00485, WP_001028626.1, A31K_RS12085, 1182735.3.4492.peg, 1182735.3.1064_4.peg, 1182735.3.399_5.peg, 1182735.3.1412_1.peg, 1182735.3.1900_1.peg, 1182735.3.1901_6.peg, WP_000626404.1, 1182735.3.212.peg, 1182735.3.2954.peg, 1182735.3.2846_2.peg, 1182735.3.1883_4.peg, WP_001607811.1, A31K_RS01045, 1182735.3.2810.peg, 1182735.3.1063.peg, 1182735.3.1226_3.peg, 1182735.3.549_2.peg, 1182735.3.1902.peg

Subsystem: Glycine, serine, alanine, and threonine metabolism